L-ornithine biosynthesis I in an organism or community that the file does not name
Subsystem of MGYG000311580.gff (ParkinsonLab/ChickenGIT_modeling), a genome-scale metabolic model of an organism or community that the file does not name. It holds 3 reactions and 3 genes.

reaction | equation | compartment | EC | gene rule | PMID
Acetyl-CoA:L-glutamate N-acetyltransferase | L-Glutamate + Acetyl-CoA -> H+ + CoA + N-Acetyl-L-glutamate | cytosol | 2.3.1.1 | MGYG000311580_5_38708_37500 | -
ATP:N-acetyl-L-glutamate 5-phosphotransferase | ATP + N-Acetyl-L-glutamate <-> ADP + n-acetylglutamyl-phosphate | cytosol | 2.7.2.8 | MGYG000311580_5_37369_36533 | -
N-acetyl-L-glutamate-5-semialdehyde:NADP+ 5-oxidoreductase (phosphrylating) | Phosphate + NADP + 2-Acetamido-5-oxopentanoate <-> H+ + NADPH + n-acetylglutamyl-phosphate | cytosol | 1.2.1.38 | MGYG000311580_5_40009_39092 | -